Terpenoid backbone biosynthesis in Salinispora arenicola CNS-205
Subsystem of KBase model GCF_000018265.1, a genome-scale metabolic model of Salinispora arenicola CNS-205. It holds 13 reactions and 11 genes.
The model file names no subsystems; reactions are grouped by the subsystem or pathway that their identifiers have in BiGG, VMH, KEGG or MetaCyc, so a group may be only a fragment of its pathway.

1. dimethyallyl diphosphate:NADP+ oxidoreductase (rxn04996_c0), EC 1.17.1.2
   NADPH + H+ + 1-Hydroxy-2-methyl-2-butenyl 4-diphosphate -> H2O + NADP + DMAPP  (cytosol)
   Genes: SARE_RS04080
   KEGG R07219

2. Isopentenyl-diphosphate delta3-delta2-isomerase (rxn00830_c0), EC 5.3.3.2
   Isopentenyldiphosphate <-> DMAPP  (cytosol)
   Genes: SARE_RS24085 and SARE_RS22335
   KEGG R01123

3. Dimethylallyl-diphosphate:isopentenyl-diphosphate (rxn01213_c0), EC 2.5.1.1
   Isopentenyldiphosphate + DMAPP -> PPi + H+ + Geranyldiphosphate  (cytosol)
   Genes: SARE_RS16965 and SARE_RS24095
   KEGG R01658

4. Geranyl-diphosphate:isopentenyl-diphosphate geranyltrans-transferase (rxn01466_c0), EC 2.5.1.10
   Isopentenyldiphosphate + Geranyldiphosphate -> PPi + H+ + Farnesyldiphosphate  (cytosol)
   Genes: SARE_RS21755 or (SARE_RS16965 and SARE_RS24095)
   KEGG R02003

5. trans,trans-Farnesyl-diphosphate:isopentenyl-diphosphate farnesyltranstransferase (rxn01486_c0), EC 2.5.1.29
   Isopentenyldiphosphate + Farnesyldiphosphate -> PPi + H+ + Geranylgeranyl diphosphate  (cytosol)
   Genes: SARE_RS21755 or (SARE_RS16965 and SARE_RS24095)
   KEGG R02061

6. Undecaprenyl diphosphate synthase (rxn09345_c0), EC 2.5.1.31
   8 Isopentenyldiphosphate + Farnesyldiphosphate -> 8 PPi + 8 H+ + Bactoprenyl diphosphate  (cytosol)

7. 1-Deoxy-D-xylulose-5-phosphate isomeroreductase (rxn03958_c0), EC 1.1.1.267
   NADP + 2-C-methyl-D-erythritol4-phosphate <-> NADPH + H+ + 1-deoxy-D-xylulose5-phosphate  (cytosol)
   Genes: SARE_RS06430
   KEGG R05688

8. 1-hydroxy-2-methyl-2-(E)-butenyl 4-diphosphate reductase (dmpp) (rxn08352_c0), EC 1.17.1.2
   NADH + H+ + 1-Hydroxy-2-methyl-2-butenyl 4-diphosphate -> H2O + NAD + DMAPP  (cytosol)
   Genes: SARE_RS04080
   KEGG R08210

9. isopentenyl-diphosphate:NAD+ oxidoreductase (rxn08756_c0), EC 1.17.1.2
   NADH + H+ + 1-Hydroxy-2-methyl-2-butenyl 4-diphosphate -> H2O + NAD + Isopentenyldiphosphate  (cytosol)
   Genes: SARE_RS04080
   KEGG R08209

10. CTP: 2-C-Methyl-D-erythritol 4-phosphate cytidylyltransferase (rxn03907_c0), EC 2.7.7.60
   CTP + 2-C-methyl-D-erythritol4-phosphate <-> PPi + 4--cytidine5-diphospho-2-C-methyl-D-erythritol  (cytosol)
   Genes: SARE_RS08295 and SARE_RS22910
   KEGG R05633

11. ATP:4-(Cytidine 5'-diphospho)-2-C-methyl-D-erythritol 2-phosphotransferase (rxn03908_c0), EC 2.7.1.148
   ATP + 4--cytidine5-diphospho-2-C-methyl-D-erythritol <-> ADP + H+ + 2-phospho-4--cytidine5-diphospho-2-C-methyl-D-erythritol  (cytosol)
   Genes: SARE_RS03590
   KEGG R05634

12. 2-Phospho-4-(cytidine 5'-diphospho)-2-C-methyl-D-erythritol CMP-lyase (cyclizing) (rxn03910_c0), EC 4.6.1.12
   2-phospho-4--cytidine5-diphospho-2-C-methyl-D-erythritol <-> CMP + 2-C-methyl-D-erythritol2-4-cyclodiphosphate  (cytosol)
   Genes: SARE_RS22905
   KEGG R05637

13. isopentenyl-diphosphate:NAD(P)+ oxidoreductase (rxn04113_c0), EC 1.17.1.2
   NADPH + H+ + 1-Hydroxy-2-methyl-2-butenyl 4-diphosphate -> H2O + NADP + Isopentenyldiphosphate  (cytosol)
   Genes: SARE_RS04080
   KEGG R05884